A KEGG organism pathway
Organism: Rhodococcus sp. 21391 (Prokaryotes > Bacteria > Actinomycetota > Rhodococcus)
Projected from a reference pathway through KEGG orthologs, so not all of it need apply to this organism.
Only part of this genome's gene assignments is listed here.

[Reactions]
3-Oxo-OPC8-CoA => OPC6-CoA. OPC6-CoA + Acetyl-CoA <=> CoA + 3-Oxo-OPC8-CoA (R07891, EC 2.3.1.16). Catalysed by acetyl-CoA acyltransferase: GO592_00610, GO592_03035, GO592_15555, GO592_24290, GO592_29845.
3-Oxo-OPC6-CoA => OPC4-CoA. OPC4-CoA + Acetyl-CoA <=> CoA + 3-Oxo-OPC6-CoA (R07895, EC 2.3.1.16). Catalysed by acetyl-CoA acyltransferase: GO592_00610, GO592_03035, GO592_15555, GO592_24290, GO592_29845.
3-Oxo-OPC4-CoA => (+)-7-Isojasmonic acid CoA. (+)-7-Isojasmonic acid CoA + Acetyl-CoA <=> CoA + 3-Oxo-OPC4-CoA (R07899, EC 2.3.1.16). Catalysed by acetyl-CoA acyltransferase: GO592_00610, GO592_03035, GO592_15555, GO592_24290, GO592_29845.

This pathway is alpha-Linolenic acid metabolism - Rhodococcus sp. 21391.
KEGG pathway rhzq00592
Class: Metabolism > Lipid metabolism
